One subsystem of The Consensus Genome-Scale Metabolic Model of Yeast (hongzhonglu/digital_cell_course), a genome-scale metabolic model of Saccharomyces cerevisiae S288C: 10 reactions and 7 genes.

1. ATP phosphoribosyltransferase, EC 2.4.2.17
   ATP + PRPP → 5-phosphoribosyl-ATP + diphosphate  (cytoplasm)
   Genes: HIS1

2. phosphoribosyl-ATP pyrophosphatase, EC 1.1.1.23, 3.5.4.19, 3.6.1.31
   5-phosphoribosyl-ATP + H2O → 1-(5-phosphoribosyl)-5'-AMP + diphosphate + H+  (cytoplasm)
   Genes: HIS4

3. phosphoribosyl-AMP cyclohydrolase, EC 1.1.1.23, 3.5.4.19, 3.6.1.31
   1-(5-phosphoribosyl)-5'-AMP + H2O → 1-(5-phospho-D-ribosyl)-5-[(5-phospho-D-ribosylamino)methylideneamino]imidazole-4-carboxamide  (cytoplasm)
   Genes: HIS4
   Evidence: PMID 7049842

4. 1-(5-phosphoribosyl)-5-[(5-phosphoribosylamino)methylideneamino)imidazole-4-carboxamide isomerase, EC 5.3.1.16
   1-(5-phospho-D-ribosyl)-5-[(5-phospho-D-ribosylamino)methylideneamino]imidazole-4-carboxamide → 5-[(5-phospho-1-deoxy-D-ribulos-1-ylamino)methylideneamino]-1-(5-phospho-D-ribosyl)imidazole-4-carboxamide  (cytoplasm)
   Genes: HIS6

5. Imidazole-glycerol-3-phosphate synthase, EC 2.4.2.-, 4.1.3.-
   5-[(5-phospho-1-deoxy-D-ribulos-1-ylamino)methylideneamino]-1-(5-phospho-D-ribosyl)imidazole-4-carboxamide + L-glutamine → AICAR + D-erythro-1-(imidazol-4-yl)glycerol 3-phosphate + H+ + L-glutamate  (cytoplasm)
   Genes: HIS7

6. imidazoleglycerol-phosphate dehydratase, EC 4.2.1.19
   D-erythro-1-(imidazol-4-yl)glycerol 3-phosphate → 3-(imidazol-4-yl)-2-oxopropyl dihydrogen phosphate + H2O  (cytoplasm)
   Genes: HIS3

7. histidinol-phosphate transaminase, EC 2.6.1.9
   3-(imidazol-4-yl)-2-oxopropyl dihydrogen phosphate + L-glutamate → 2-oxoglutarate + L-histidinol phosphate  (cytoplasm)
   Genes: HIS5

8. histidinol-phosphatase, EC 3.1.3.15
   H2O + L-histidinol phosphate → L-histidinol + phosphate  (cytoplasm)
   Genes: HIS2

9. histidinol dehydrogenase, EC 1.1.1.23, 3.5.4.19, 3.6.1.31
   H2O + L-histidinol + 2 NAD → 3 H+ + L-histidine + 2 NADH  (cytoplasm)
   Genes: HIS4

10. raffinose invertase
   H2O + raffinose → D-fructose + melibiose  (extracellular)
   Evidence: PMID 4967422
   Note: model.S(612,2007) curated (PR #222)

Subsystem: Histidine metabolism